One subsystem of BY (cumbof/muODE), a genome-scale metabolic model of an organism or community that the file does not name: 6 reactions and 4 genes.

1. ATP:nicotinamide-nucleotide adenylyltransferase, EC 2.7.7.18
   ATP + Nicotinamide ribonucleotide <=> PPi + NAD  (cytosol)
   Genes: CM170637_1_4832
   KEGG R00137; MetaNetX MNXR95841

2. glycerone phosphate:iminosuccinate alkyltransferase (cyclizing), EC 2.5.1.72
   Iminoaspartate + Glycerone-phosphate => 2 H2O + Phosphate + Quinolinate  (cytosol)
   Genes: CM170637_1_1133
   KEGG R04292; MetaNetX MNXR103400

3. Nicotinate-nucleotide:pyrophosphate phosphoribosyltransferase (carboxylating), EC 2.4.2.19
   H+ + PRPP + Quinolinate => PPi + CO2 + Nicotinate ribonucleotide  (cytosol)
   Genes: CM170637_1_3379
   KEGG R03348; MetaNetX MNXR101980

4. ATP:nicotinamide-nucleotide adenylyltransferase, EC 2.7.7.18
   ATP + Nicotinate ribonucleotide <=> PPi + Deamido-NAD  (cytosol)
   Genes: CM170637_1_4832
   KEGG R03005; MetaNetX MNXR101978

5. deamido-NAD+:ammonia ligase (AMP-forming), EC 6.3.5.1
   ATP + NH3 + Deamido-NAD => PPi + 2 H+ + NAD + AMP  (cytosol)
   Genes: CM170637_1_4357
   KEGG R00189; MetaNetX MNXR101897

6. Deamido-NAD+:L-glutamine amido-ligase (AMP-forming), EC 6.3.5.1
   H2O + ATP + L-Glutamine + Deamido-NAD => PPi + 2 H+ + NAD + AMP + L-Glutamate  (cytosol)
   Genes: CM170637_1_4357
   KEGG R00257; MetaNetX MNXR97678

Genes: CM170637_1_4832, CM170637_1_4357, CM170637_1_3379, CM170637_1_1133

Subsystem: NAD de novo biosynthesis IV (anaerobic)